Cardiolipin Biosynthesis CL(18:0/20:2(11Z,14Z)/14:0/14:0) (SMP0212981)

Organism: Homo sapiens
Category: Metabolite Pathway / Metabolic

Description:
Cardiolipin (CL) is an important component of the inner mitochondrial membrane where it constitutes about 20% of the total lipid composition. It is essential for the optimal function of numerous enzymes that are involved in mitochondrial energy metabolism (Wikipedia). Cardiolipin biosynthesis occurs mainly in the mitochondria, but there also exists an alternative synthesis route for CDP-diacylglycerol that takes place in the endoplasmic reticulum. This second route may supplement this pathway. All membrane-localized enzymes are coloured dark green in the image. First, dihydroxyacetone phosphate (or glycerone phosphate) from glycolysis is used by the cytosolic enzyme glycerol-3-phosphate dehydrogenase [NAD(+)] to synthesize sn-glycerol 3-phosphate. Second, the mitochondrial outer membrane enzyme glycerol-3-phosphate acyltransferase esterifies an acyl-group to the sn-1 position of sn-glycerol 3-phosphate to form 1-acyl-sn-glycerol 3-phosphate (lysophosphatidic acid or LPA). Third, the enzyme 1-acyl-sn-glycerol-3-phosphate acyltransferase converts LPA into phosphatidic acid (PA or 1,2-diacyl-sn-glycerol 3-phosphate) by esterifying an acyl-group to the sn-2 position of the glycerol backbone. PA is then transferred to the inner mitochondrial membrane to continue cardiolipin synthesis. Fourth, magnesium-dependent phosphatidate cytidylyltransferase catalyzes the conversion of PA into CDP-diacylglycerol. Fifth, CDP-diacylglycerol--glycerol-3-phosphate 3-phosphatidyltransferase synthesizes phosphatidylglycerophosphate (PGP). Sixth, phosphatidylglycerophosphatase and protein-tyrosine phosphatase dephosphorylates PGP to form phosphatidylglycerol (PG). Last, cardiolipin synthase catalyzes the synthesis of cardiolipin by transferring a phosphatidyl group from a second CDP-diacylglycerol to PG. It requires a divalent metal cation cofactor.

References:
PMID 16678169, PMID 21173190, PMID 22409430, PMID 18238778, PMID 16460752, PMID 24549054, PMID 7772607, PMID 14702039, PMID 17974005